AGORA2 Salmonella enterica subsp enterica serovar Paratyphi A str ATCC 9150: Glycerophospholipid metabolism (part 1 of 2)
Organism: Salmonella enterica subsp enterica serovar Paratyphi A str ATCC 9150
203 reactions and 63 genes.

1. Acetyl-CoA:1-alkyl-sn-glycero-3-phosphate 2-O-acetyltransferase
   1-alkyl-sn-glycerol 3-phosphate(1-) + Acetyl-CoA + proton ⇌ 2-Acetyl-1-alkyl-sn-glycero-3-phosphate + Coenzyme A  (cytosol)
   Genes: WP_001263889.1 or SEEPA511_RS11255

2. 14-methyl-hexa-decanoyl-ACP[acyl-carrier-protein] transferase, EC 2.3.1.180
   14-methyl-hexa-decanoyl-ACP + Coenzyme A ⇌ acyl carrier protein + fa12coa,Anteiso-C17:0 CoA Anteisoheptadecanoyl-CoA  (cytosol)
   Genes: SEEPA511_RS10655 or WP_023211518.1

3. 2-methylbutanoyl-CoA[acyl-carrier-protein] transferase, EC 2.3.1.180
   2-methylbutanoyl-CoA(4-) + acyl carrier protein ⇌ 2-methylbutanoyl-ACP,2-methylbutyryl-ACP + Coenzyme A  (cytosol)
   Genes: SEEPA511_RS10655 or WP_023211518.1

4. 12-methyl-tetra-decanoyl-ACP[acyl-carrier-protein] transferase, EC 2.3.1.180
   12-methyl-tetra-decanoyl-ACP + Coenzyme A ⇌ acyl carrier protein + fa4coa,Anteiso-C15:0 CoA Anteisopentadecanoyl-CoA  (cytosol)
   Genes: SEEPA511_RS10655 or WP_023211518.1

5. 2-methylpropionyl-CoA[acyl-carrier-protein] transferase, EC 2.3.1.180
   acyl carrier protein + isobutyryl-CoA(4-) ⇌ 2-methylpropionyl-ACP,isobutyryl-ACP + Coenzyme A  (cytosol)
   Genes: WP_023211518.1 or SEEPA511_RS10655

6. 14-methyl-pentadecanoyl-ACP[acyl-carrier-protein] transferase, EC 2.3.1.180
   14-methyl-pentadecanoyl-ACP + Coenzyme A ⇌ acyl carrier protein + fa6coa,Iso-C16:0 CoA Isohexadecanoyl-CoA  (cytosol)
   Genes: WP_023211518.1 or SEEPA511_RS10655

7. 15-methyl-hexa-decanoyl-ACP[acyl-carrier-protein] transferase, EC 2.3.1.180
   15-methyl-hexa-decanoyl-ACP + Coenzyme A ⇌ acyl carrier protein + fa11coa, Iso-C17:0 CoA Isoheptadecanoyl-CoA  (cytosol)
   Genes: WP_023211518.1 or SEEPA511_RS10655

8. 13-methyl-tetra-decanoyl-ACP[acyl-carrier-protein] transferase, EC 2.3.1.180
   13-methyl-tetra-decanoyl-ACP + Coenzyme A ⇌ acyl carrier protein + fa3coa,Iso-C15:0 CoA Isopentadecanoyl-CoA  (cytosol)
   Genes: SEEPA511_RS10655 or WP_023211518.1

9. 12-methyl-tridecanoyl-ACP[acyl-carrier-protein] transferase, EC 2.3.1.180
   12-methyl-tridecanoyl-ACP + Coenzyme A ⇌ acyl carrier protein + fa1coa,Iso-C14:0 CoA Isotetradecanoyl-CoA  (cytosol)
   Genes: WP_023211518.1 or SEEPA511_RS10655

10. 3-methylbutanoyl-CoA[acyl-carrier-protein] transferase, EC 2.3.1.180
   acyl carrier protein + Isovaleryl-CoA ⇌ 3-methylbutanoyl-ACP,isovaleryl-ACP + Coenzyme A  (cytosol)
   Genes: WP_023211518.1 or SEEPA511_RS10655

11. hexadecanoyl-ACP[acyl-carrier-protein] transferase, EC 2.3.1.180
   Coenzyme A + Palmitoyl-ACP (n-C16:0ACP) ⇌ acyl carrier protein + Palmitoyl-CoA (n-C16:0CoA)  (cytosol)
   Genes: WP_023211518.1 or SEEPA511_RS10655

12. stearyl-ACP[acyl-carrier-protein] transferase, EC 2.3.1.180
   Coenzyme A + Octadecanoyl-ACP (n-C18:0ACP) ⇌ acyl carrier protein + Stearoyl-CoA (n-C18:0CoA)  (cytosol)
   Genes: SEEPA511_RS10655 or WP_023211518.1

13. tetradecanoyl-ACP[acyl-carrier-protein] transferase, EC 2.3.1.180
   Coenzyme A + Myristoyl-ACP (n-C14:0ACP) ⇌ acyl carrier protein + Tetradecanoyl-CoA (n-C14:0CoA)  (cytosol)
   Genes: SEEPA511_RS10655 or WP_023211518.1

14. myristoyl-1-acylglycerol-3-phosphate O-acyltransferase, EC 2.3.1.51
   1-tetradecanoyl-sn-glycerol 3-phosphate + Tetradecanoyl-CoA (n-C14:0CoA) → Coenzyme A + 1,2-ditetradecanoyl-sn-glycerol 3-phosphate  (cytosol)
   Genes: SEEPA511_RS03385 or WP_000965730.1

15. CDP-diacylglycerol synthetase (n-C14:0), EC 2.7.7.41
   CTP + proton + 1,2-ditetradecanoyl-sn-glycerol 3-phosphate → CDP-1,2-ditetradecanoylglycerol + Diphosphate  (cytosol)
   Genes: SEEPA511_RS18135 or WP_000922424.1

16. CDP-Diacylglycerol pyrophostatase (n-C14:0), EC 3.6.1.26
   CDP-1,2-ditetradecanoylglycerol + Water → CMP + 2 proton + 1,2-ditetradecanoyl-sn-glycerol 3-phosphate  (cytosol)
   Genes: SEEPA511_RS22095 or WP_000750756.1

17. Phosphatidylglycerol synthase (n-C14:0), EC 2.7.8.5
   CDP-1,2-ditetradecanoylglycerol + Glycerol 3-phosphate → CMP + proton + Phosphatidylglycerophosphate (ditetradecanoyl, n-C14:0)  (cytosol)
   Genes: WP_001160192.1 or SEEPA511_RS14530

18. phosphatidylglycerol phosphate phosphatase (n-C14:0), EC 3.1.3.27
   Water + Phosphatidylglycerophosphate (ditetradecanoyl, n-C14:0) → Phosphatidylglycerol (ditetradecanoyl, n-C14:0) + hydrogenphosphate  (cytosol)
   Genes: (SEEPA511_RS06880 or WP_000154063.1) or (SEEPA511_RS13240 or WP_000948635.1)

19. myristoyl-cardiolipin synthase, EC 2.7.8.-
   2 Phosphatidylglycerol (ditetradecanoyl, n-C14:0) ⇌ cardiolipin (tetratetradecanoyl, n-C14:0) + Glycerol  (cytosol)
   Genes: SEEPA511_RS08790 or SEEPA511_RS13400

20. palmitoyl-cardiolipin synthase, EC 2.7.8.-
   2 Phosphatidylglycerol (dihexadecanoyl, n-C16:0) ⇌ cardiolipin (tetrahexadecanoyl, n-C16:0) + Glycerol  (cytosol)
   Genes: SEEPA511_RS13400 or SEEPA511_RS08790

21. stearoyl-cardiolipin synthase, EC 2.7.8.-
   2 Phosphatidylglycerol (dioctadecanoyl, n-C18:0) ⇌ cardiolipin (tetraoctadecanoyl, n-C18:0) + Glycerol  (cytosol)
   Genes: SEEPA511_RS13400 or SEEPA511_RS08790

22. anteisopentadecanoyl-cardiolipin synthase, EC 2.7.8.-
   2 Phosphatidylglycerol (12-methyl-tetradecanoyl, anteiso-C15) ⇌ cardiolipin (12-methyl-tetradecanoyl, anteiso-C15) + Glycerol  (cytosol)
   Genes: SEEPA511_RS08790 or SEEPA511_RS13400

23. anteisoheptadecanoyl-cardiolipin synthase, EC 2.7.8.-
   2 Phosphatidylglycerol (14-methyl-hexadecanoyl, anteiso-C17) ⇌ cardiolipin (14-methyl-hexadecanoyl, anteiso-C17) + Glycerol  (cytosol)
   Genes: SEEPA511_RS08790 or SEEPA511_RS13400

24. isotetradecanoyl-cardiolipin synthase, EC 2.7.8.-
   2 Phosphatidylglycerol (12-methyltridecanoyl, iso-C14) ⇌ cardiolipin (12-methyl-tridecanoyl, iso-C14) + Glycerol  (cytosol)
   Genes: SEEPA511_RS08790 or SEEPA511_RS13400

25. isopentadecanoyl-cardiolipin synthase, EC 2.7.8.-
   2 Phosphatidylglycerol (13-methyltetradecanoyl, iso-C15) ⇌ cardiolipin (13-methyl-tetradecanoyl, iso-C15) + Glycerol  (cytosol)
   Genes: SEEPA511_RS13400 or SEEPA511_RS08790

26. isohexadecanoyl-cardiolipin synthase, EC 2.7.8.-
   2 Phosphatidylglycerol (14-methylpentadecanoyl, iso-C16) ⇌ cardiolipin (14-methyl-pentadecanoyl, iso-C16) + Glycerol  (cytosol)
   Genes: SEEPA511_RS13400 or SEEPA511_RS08790

27. isoheptadecanoyl-cardiolipin synthase, EC 2.7.8.-
   2 Phosphatidylglycerol (15-methyl-hexadecanoyl, iso-C17) ⇌ cardiolipin (15-methyl-hexadecanoyl, iso-C17) + Glycerol  (cytosol)
   Genes: SEEPA511_RS13400 or SEEPA511_RS08790

28. Glycerol dehydrogenase, EC 1.1.1.6
   Glycerol + Nicotinamide adenine dinucleotide → glycerone + proton + Nicotinamide adenine dinucleotide - reduced  (cytosol)
   Genes: (SEEPA511_RS07780 or WP_000374040.1 or SEEPA511_RS21860) or (SEEPA511_RS07780 or WP_000374040.1 or SEEPA511_RS21860)

29. Glycerol Kinase, EC 2.7.1.30
   ATP + Glycerol → ADP + Glycerol 3-phosphate + proton  (cytosol)
   Genes: WP_000136809.1 or SEEPA511_RS21990

30. glycerol-3-phosphate acyltransferase (C12:0), EC 2.3.1.15
   Dodecanoyl-ACP (n-C12:0ACP) + Glycerol 3-phosphate → 1-acyl-sn-glycerol 3-phosphate(2-) + acyl carrier protein  (cytosol)
   Genes: (SEEPA511_RS21365 or WP_001272784.1) or (SEEPA511_RS10645 and SEEPA511_RS03205)

31. 1-tetradecanoyl-sn-glycerol 3-phosphate O-acyltransferase (n-C12:0), EC 2.3.1.51
   1-acyl-sn-glycerol 3-phosphate(2-) + Dodecanoyl-ACP (n-C12:0ACP) → acyl carrier protein + 1,2-didodecanoyl-sn-glycerol 3-phosphate  (cytosol)
   Genes: WP_000965730.1 or SEEPA511_RS03385

32. CDP-diacylglycerol synthetase (n-C12:0), EC 2.7.7.41
   CTP + proton + 1,2-didodecanoyl-sn-glycerol 3-phosphate → CDP-1,2-didodecanoylglycerol + Diphosphate  (cytosol)
   Genes: SEEPA511_RS18135 or WP_000922424.1

33. CDP-Diacylglycerol pyrophostatase (n-C12:0), EC 3.6.1.26
   CDP-1,2-didodecanoylglycerol + Water → CMP + 2 proton + 1,2-didodecanoyl-sn-glycerol 3-phosphate  (cytosol)
   Genes: WP_000750756.1 or SEEPA511_RS22095

34. Phosphatidylglycerol synthase (n-C12:0), EC 2.7.8.5
   CDP-1,2-didodecanoylglycerol + Glycerol 3-phosphate → CMP + proton + Phosphatidylglycerophosphate (didodecanoyl, n-C12:0)  (cytosol)
   Genes: SEEPA511_RS14530 or WP_001160192.1

35. phosphatidylglycerol phosphate phosphatase (n-C14:0), EC 3.1.3.27
   Water + Phosphatidylglycerophosphate (didodecanoyl, n-C12:0) → Phosphatidylglycerol (didodecanoyl, n-C12:0) + hydrogenphosphate  (cytosol)
   Genes: (SEEPA511_RS06880 or WP_000154063.1) or (SEEPA511_RS13240 or WP_000948635.1)

36. Phosphatidylserine syntase (n-C12:0), EC 2.7.8.8
   CDP-1,2-didodecanoylglycerol + L-serine → CMP + proton + phosphatidylserine (didodecanoyl, n-C12:0)  (cytosol)
   Genes: SEEPA511_RS17955

37. Phosphatidylserine decarboxylase (n-C12:0), EC 4.1.1.65
   proton + phosphatidylserine (didodecanoyl, n-C12:0) → Carbon dioxide + phosphatidylethanolamine (didodecanoyl, n-C12:0)  (cytosol)
   Genes: SEEPA511_RS20785

38. Lysophospholipase L1 (2-acylglycerophosphotidate, n-C12:0), EC 3.1.1.5
   1-acyl-sn-glycerol 3-phosphate(2-) + Water → laurate + Glycerol 3-phosphate + proton  (cytosol)
   Genes: SEEPA511_RS22635 or WP_000487685.1

39. glycerol-3-phosphate acyltransferase (C14:0), EC 2.3.1.15
   Glycerol 3-phosphate + Myristoyl-ACP (n-C14:0ACP) → 1-tetradecanoyl-sn-glycerol 3-phosphate + acyl carrier protein  (cytosol)
   Genes: (WP_001272784.1 or SEEPA511_RS21365) or (SEEPA511_RS10645 and SEEPA511_RS03205)

40. 1-tetradecanoyl-sn-glycerol 3-phosphate O-acyltransferase (n-C14:0), EC 2.3.1.51
   1-tetradecanoyl-sn-glycerol 3-phosphate + Myristoyl-ACP (n-C14:0ACP) → acyl carrier protein + 1,2-ditetradecanoyl-sn-glycerol 3-phosphate  (cytosol)
   Genes: SEEPA511_RS03385 or WP_000965730.1

41. Lysophospholipase L1 (2-acylglycerophosphotidate, n-C14:0), EC 3.1.1.5
   1-tetradecanoyl-sn-glycerol 3-phosphate + Water → Glycerol 3-phosphate + proton + tetradecanoate (n-C14:0)  (cytosol)
   Genes: SEEPA511_RS22635 or WP_000487685.1

42. glycerol-3-phosphate acyltransferase (C14:1), EC 2.3.1.15
   Glycerol 3-phosphate + cis-tetradec-7-enoyl-[acyl-carrier protein] (n-C14:1) → 1-tetradec-7-enoyl-sn-glycerol 3-phosphate + acyl carrier protein  (cytosol)
   Genes: (SEEPA511_RS21365 or WP_001272784.1) or (SEEPA511_RS03205 and SEEPA511_RS10645)

43. 1-tetradec-7-enoyl-sn-glycerol 3-phosphate O-acyltransferase (n-C14:1), EC 2.3.1.51
   1-tetradec-7-enoyl-sn-glycerol 3-phosphate + cis-tetradec-7-enoyl-[acyl-carrier protein] (n-C14:1) → acyl carrier protein + 1,2-ditetradec-7-enoyl-sn-glycerol 3-phosphate  (cytosol)
   Genes: SEEPA511_RS03385 or WP_000965730.1

44. CDP-diacylglycerol synthetase (n-C14:1), EC 2.7.7.41
   CTP + proton + 1,2-ditetradec-7-enoyl-sn-glycerol 3-phosphate → CDP-1,2-ditetradec-7-enoylglycerol + Diphosphate  (cytosol)
   Genes: WP_000922424.1 or SEEPA511_RS18135

45. CDP-Diacylglycerol pyrophostatase (n-C14:1), EC 3.6.1.26
   CDP-1,2-ditetradec-7-enoylglycerol + Water → CMP + 2 proton + 1,2-ditetradec-7-enoyl-sn-glycerol 3-phosphate  (cytosol)
   Genes: SEEPA511_RS22095 or WP_000750756.1

46. Phosphatidylglycerol synthase (n-C14:1), EC 2.7.8.5
   CDP-1,2-ditetradec-7-enoylglycerol + Glycerol 3-phosphate → CMP + proton + Phosphatidylglycerophosphate (ditetradec-7-enoyl, n-C14:1)  (cytosol)
   Genes: SEEPA511_RS14530 or WP_001160192.1

47. phosphatidylglycerol phosphate phosphatase (n-C14:1), EC 3.1.3.27
   Water + Phosphatidylglycerophosphate (ditetradec-7-enoyl, n-C14:1) → Phosphatidylglycerol (ditetradec-7-enoyl, n-C14:1) + hydrogenphosphate  (cytosol)
   Genes: (WP_000154063.1 or SEEPA511_RS06880) or (WP_000948635.1 or SEEPA511_RS13240)

48. Phosphatidylserine syntase (n-C14:1), EC 2.7.8.8
   CDP-1,2-ditetradec-7-enoylglycerol + L-serine → CMP + proton + phosphatidylserine (ditetradec-7-enoyl, n-C14:1)  (cytosol)
   Genes: SEEPA511_RS17955

49. Phosphatidylserine decarboxylase (n-C14:1), EC 4.1.1.65
   proton + phosphatidylserine (ditetradec-7-enoyl, n-C14:1) → Carbon dioxide + phosphatidylethanolamine (ditetradec-7-enoyl, n-C14:1)  (cytosol)
   Genes: SEEPA511_RS20785

50. Lysophospholipase L1 (2-acylglycerophosphotidate, n-C14:1), EC 3.1.1.5
   1-tetradec-7-enoyl-sn-glycerol 3-phosphate + Water → Glycerol 3-phosphate + proton + tetradecenoate (n-C14:1)  (cytosol)
   Genes: WP_000487685.1 or SEEPA511_RS22635

51. glycerol-3-phosphate acyltransferase (C16:0), EC 2.3.1.15
   Glycerol 3-phosphate + Palmitoyl-ACP (n-C16:0ACP) → 1-hexadecanoyl-sn-glycerol 3-phosphate + acyl carrier protein  (cytosol)
   Genes: (WP_001272784.1 or SEEPA511_RS21365) or (SEEPA511_RS03205 and SEEPA511_RS10645)

52. palmitoyl-1-acylglycerol-3-phosphate O-acyltransferase, EC 2.3.1.51
   1-hexadecanoyl-sn-glycerol 3-phosphate + Palmitoyl-CoA (n-C16:0CoA) → Coenzyme A + 1,2-dihexadecanoyl-sn-glycerol 3-phosphate  (cytosol)
   Genes: WP_000965730.1 or SEEPA511_RS03385

53. CDP-diacylglycerol synthetase (n-C16:0), EC 2.7.7.41
   CTP + proton + 1,2-dihexadecanoyl-sn-glycerol 3-phosphate → CDP-1,2-dihexadecanoylglycerol + Diphosphate  (cytosol)
   Genes: WP_000922424.1 or SEEPA511_RS18135

54. CDP-Diacylglycerol pyrophostatase (n-C16:0), EC 3.6.1.26
   CDP-1,2-dihexadecanoylglycerol + Water → CMP + 2 proton + 1,2-dihexadecanoyl-sn-glycerol 3-phosphate  (cytosol)
   Genes: WP_000750756.1 or SEEPA511_RS22095

55. Phosphatidylglycerol synthase (n-C16:0), EC 2.7.8.5
   CDP-1,2-dihexadecanoylglycerol + Glycerol 3-phosphate → CMP + proton + Phosphatidylglycerophosphate (dihexadecanoyl, n-C16:0)  (cytosol)
   Genes: WP_001160192.1 or SEEPA511_RS14530

56. phosphatidylglycerol phosphate phosphatase (n-C16:0), EC 3.1.3.27
   Water + Phosphatidylglycerophosphate (dihexadecanoyl, n-C16:0) → Phosphatidylglycerol (dihexadecanoyl, n-C16:0) + hydrogenphosphate  (cytosol)
   Genes: (WP_000154063.1 or SEEPA511_RS06880) or (WP_000948635.1 or SEEPA511_RS13240)

57. Phosphatidylserine syntase (n-C16:0), EC 2.7.8.8
   CDP-1,2-dihexadecanoylglycerol + L-serine → CMP + proton + phosphatidylserine (dihexadecanoyl, n-C16:0)  (cytosol)
   Genes: SEEPA511_RS17955

58. Phosphatidylserine decarboxylase (n-C16:0), EC 4.1.1.65
   proton + phosphatidylserine (dihexadecanoyl, n-C16:0) → Carbon dioxide + phosphatidylethanolamine (dihexadecanoyl, n-C16:0)  (cytosol)
   Genes: SEEPA511_RS20785

59. 1-hexadecanoyl-sn-glycerol 3-phosphate O-acyltransferase (n-C16:0), EC 2.3.1.51
   1-hexadecanoyl-sn-glycerol 3-phosphate + Palmitoyl-ACP (n-C16:0ACP) → acyl carrier protein + 1,2-dihexadecanoyl-sn-glycerol 3-phosphate  (cytosol)
   Genes: SEEPA511_RS03385 or WP_000965730.1

60. Lysophospholipase L1 (2-acylglycerophosphotidate, n-C16:0), EC 3.1.1.5
   1-hexadecanoyl-sn-glycerol 3-phosphate + Water → Glycerol 3-phosphate + proton + Hexadecanoate (n-C16:0)  (cytosol)
   Genes: WP_000487685.1 or SEEPA511_RS22635

61. glycerol-3-phosphate acyltransferase (C16:1), EC 2.3.1.15
   Glycerol 3-phosphate + cis-hexadec-9-enoyl-[acyl-carrier protein] (n-C16:1) → 1-hexadec-9-enoyl-sn-glycerol 3-phosphate + acyl carrier protein  (cytosol)
   Genes: (SEEPA511_RS21365 or WP_001272784.1) or (SEEPA511_RS10645 and SEEPA511_RS03205)

62. 1-hexadec-7-enoyl-sn-glycerol 3-phosphate O-acyltransferase (n-C16:1), EC 2.3.1.51
   1-hexadec-9-enoyl-sn-glycerol 3-phosphate + cis-hexadec-9-enoyl-[acyl-carrier protein] (n-C16:1) → acyl carrier protein + 1,2-dihexadec-9-enoyl-sn-glycerol 3-phosphate  (cytosol)
   Genes: SEEPA511_RS03385 or WP_000965730.1

63. CDP-diacylglycerol synthetase (n-C16:1), EC 2.7.7.41
   CTP + proton + 1,2-dihexadec-9-enoyl-sn-glycerol 3-phosphate → CDP-1,2-dihexadec-9-enoylglycerol + Diphosphate  (cytosol)
   Genes: SEEPA511_RS18135 or WP_000922424.1

64. CDP-Diacylglycerol pyrophostatase (n-C16:1), EC 3.6.1.26
   CDP-1,2-dihexadec-9-enoylglycerol + Water → CMP + 2 proton + 1,2-dihexadec-9-enoyl-sn-glycerol 3-phosphate  (cytosol)
   Genes: WP_000750756.1 or SEEPA511_RS22095

65. Phosphatidylglycerol synthase (n-C16:1), EC 2.7.8.5
   CDP-1,2-dihexadec-9-enoylglycerol + Glycerol 3-phosphate → CMP + proton + Phosphatidylglycerophosphate (dihexadec-9-enoyl, n-C16:1)  (cytosol)
   Genes: WP_001160192.1 or SEEPA511_RS14530

66. phosphatidylglycerol phosphate phosphatase (n-C16:1), EC 3.1.3.27
   Water + Phosphatidylglycerophosphate (dihexadec-9-enoyl, n-C16:1) → Phosphatidylglycerol (dihexadec-9-enoyl, n-C16:1) + hydrogenphosphate  (cytosol)
   Genes: (WP_000154063.1 or SEEPA511_RS06880) or (WP_000948635.1 or SEEPA511_RS13240)

67. Phosphatidylserine syntase (n-C16:1), EC 2.7.8.8
   CDP-1,2-dihexadec-9-enoylglycerol + L-serine → CMP + proton + phosphatidylserine (dihexadec-9-enoyl, n-C16:1)  (cytosol)
   Genes: SEEPA511_RS17955

68. Phosphatidylserine decarboxylase (n-C16:1), EC 4.1.1.65
   proton + phosphatidylserine (dihexadec-9-enoyl, n-C16:1) → Carbon dioxide + phosphatidylethanolamine (dihexadec-9enoyl, n-C16:1)  (cytosol)
   Genes: SEEPA511_RS20785

69. Lysophospholipase L1 (2-acylglycerophosphotidate, n-C16:1), EC 3.1.1.5
   1-hexadec-9-enoyl-sn-glycerol 3-phosphate + Water → Glycerol 3-phosphate + proton + Hexadecenoate (n-C16:1)  (cytosol)
   Genes: SEEPA511_RS22635 or WP_000487685.1

70. glycerol-3-phosphate acyltransferase (C18:0), EC 2.3.1.15
   Glycerol 3-phosphate + Octadecanoyl-ACP (n-C18:0ACP) → 1-octadecanoyl-sn-glycerol 3-phosphate + acyl carrier protein  (cytosol)
   Genes: (SEEPA511_RS21365 or WP_001272784.1) or (SEEPA511_RS10645 and SEEPA511_RS03205)

71. stearoyl-1-acylglycerol-3-phosphate O-acyltransferase, EC 2.3.1.51
   1-octadecanoyl-sn-glycerol 3-phosphate + Stearoyl-CoA (n-C18:0CoA) → Coenzyme A + 1,2-dioctadecanoyl-sn-glycerol 3-phosphate  (cytosol)
   Genes: SEEPA511_RS03385 or WP_000965730.1

72. CDP-diacylglycerol synthetase (n-C18:0), EC 2.7.7.41
   CTP + proton + 1,2-dioctadecanoyl-sn-glycerol 3-phosphate → CDP-1,2-dioctadecanoylglycerol + Diphosphate  (cytosol)
   Genes: WP_000922424.1 or SEEPA511_RS18135

73. CDP-Diacylglycerol pyrophostatase (n-C18:0), EC 3.6.1.26
   CDP-1,2-dioctadecanoylglycerol + Water → CMP + 2 proton + 1,2-dioctadecanoyl-sn-glycerol 3-phosphate  (cytosol)
   Genes: WP_000750756.1 or SEEPA511_RS22095

74. Phosphatidylglycerol synthase (n-C18:0), EC 2.7.8.5
   CDP-1,2-dioctadecanoylglycerol + Glycerol 3-phosphate → CMP + proton + Phosphatidylglycerophosphate (dioctadecanoyl, n-C18:0)  (cytosol)
   Genes: SEEPA511_RS14530 or WP_001160192.1

75. phosphatidylglycerol phosphate phosphatase (n-C18:0), EC 3.1.3.27
   Water + Phosphatidylglycerophosphate (dioctadecanoyl, n-C18:0) → Phosphatidylglycerol (dioctadecanoyl, n-C18:0) + hydrogenphosphate  (cytosol)
   Genes: (WP_000154063.1 or SEEPA511_RS06880) or (WP_000948635.1 or SEEPA511_RS13240)

76. Phosphatidylserine syntase (n-C18:0), EC 2.7.8.8
   CDP-1,2-dioctadecanoylglycerol + L-serine → CMP + proton + phosphatidylserine (dioctadecanoyl, n-C18:0)  (cytosol)
   Genes: SEEPA511_RS17955

77. Phosphatidylserine decarboxylase (n-C18:0), EC 4.1.1.65
   proton + phosphatidylserine (dioctadecanoyl, n-C18:0) → Carbon dioxide + phosphatidylethanolamine (dioctadecanoyl, n-C18:0)  (cytosol)
   Genes: SEEPA511_RS20785

78. 1-octadecanoyl-sn-glycerol 3-phosphate O-acyltransferase (n-C18:0), EC 2.3.1.51
   1-octadecanoyl-sn-glycerol 3-phosphate + Octadecanoyl-ACP (n-C18:0ACP) → acyl carrier protein + 1,2-dioctadecanoyl-sn-glycerol 3-phosphate  (cytosol)
   Genes: SEEPA511_RS03385 or WP_000965730.1

79. Lysophospholipase L1 (2-acylglycerophosphotidate, n-C18:0), EC 3.1.1.5
   1-octadecanoyl-sn-glycerol 3-phosphate + Water → Glycerol 3-phosphate + proton + octadecanoate (n-C18:0)  (cytosol)
   Genes: SEEPA511_RS22635 or WP_000487685.1

80. glycerol-3-phosphate acyltransferase (C18:1), EC 2.3.1.15
   Glycerol 3-phosphate + cis-octadec-11-enoyl-[acyl-carrier protein] (n-C18:1) → 1-octadec-11-enoyl-sn-glycerol 3-phosphate + acyl carrier protein  (cytosol)
   Genes: (SEEPA511_RS21365 or WP_001272784.1) or (SEEPA511_RS10645 and SEEPA511_RS03205)

81. 1-octadec-7-enoyl-sn-glycerol 3-phosphate O-acyltransferase (n-C18:1), EC 2.3.1.51
   1-octadec-11-enoyl-sn-glycerol 3-phosphate + cis-octadec-11-enoyl-[acyl-carrier protein] (n-C18:1) → acyl carrier protein + 1,2-dioctadec-11-enoyl-sn-glycerol 3-phosphate  (cytosol)
   Genes: SEEPA511_RS03385 or WP_000965730.1

82. CDP-diacylglycerol synthetase (n-C18:1), EC 2.7.7.41
   CTP + proton + 1,2-dioctadec-11-enoyl-sn-glycerol 3-phosphate → CDP-1,2-dioctadec-11-enoylglycerol + Diphosphate  (cytosol)
   Genes: SEEPA511_RS18135 or WP_000922424.1

83. CDP-Diacylglycerol pyrophostatase (n-C18:1), EC 3.6.1.26
   CDP-1,2-dioctadec-11-enoylglycerol + Water → CMP + 2 proton + 1,2-dioctadec-11-enoyl-sn-glycerol 3-phosphate  (cytosol)
   Genes: SEEPA511_RS22095 or WP_000750756.1

84. Phosphatidylglycerol synthase (n-C18:1), EC 2.7.8.5
   CDP-1,2-dioctadec-11-enoylglycerol + Glycerol 3-phosphate → CMP + proton + Phosphatidylglycerophosphate (dioctadec-11-enoyl, n-C18:1)  (cytosol)
   Genes: WP_001160192.1 or SEEPA511_RS14530

85. phosphatidylglycerol phosphate phosphatase (n-C18:1), EC 3.1.3.27
   Water + Phosphatidylglycerophosphate (dioctadec-11-enoyl, n-C18:1) → Phosphatidylglycerol (dioctadec-11-enoyl, n-C18:1) + hydrogenphosphate  (cytosol)
   Genes: (SEEPA511_RS06880 or WP_000154063.1) or (SEEPA511_RS13240 or WP_000948635.1)

86. Phosphatidylserine syntase (n-C18:1), EC 2.7.8.8
   CDP-1,2-dioctadec-11-enoylglycerol + L-serine → CMP + proton + phosphatidylserine (dioctadec-11-enoyl, n-C18:1)  (cytosol)
   Genes: SEEPA511_RS17955

87. Phosphatidylserine decarboxylase (n-C18:1), EC 4.1.1.65
   proton + phosphatidylserine (dioctadec-11-enoyl, n-C18:1) → Carbon dioxide + phosphatidylethanolamine (dioctadec-11-enoyl, n-C18:1)  (cytosol)
   Genes: SEEPA511_RS20785

88. Lysophospholipase L1 (2-acylglycerophosphotidate, n-C18:1), EC 3.1.1.5
   1-octadec-11-enoyl-sn-glycerol 3-phosphate + Water → Glycerol 3-phosphate + proton + octadecenoate (n-C18:1)  (cytosol)
   Genes: SEEPA511_RS22635 or WP_000487685.1

89. anteisopentadecanoyl-glycerol-3-phosphate O-acyltransferase, EC 2.3.1.15
   fa4coa,Anteiso-C15:0 CoA Anteisopentadecanoyl-CoA + Glycerol 3-phosphate + proton → 1-anteisopentadecanoyl-sn-glycerol 3-phosphate (12-methyl-tetradecanoyl, anteiso-C15) + Coenzyme A  (cytosol)
   Genes: (SEEPA511_RS21365 or WP_001272784.1) or (SEEPA511_RS03205 and SEEPA511_RS10645)

90. anteisopentadecanoyl-1-acylglycerol-3-phosphate O-acyltransferase, EC 2.3.1.51
   1-anteisopentadecanoyl-sn-glycerol 3-phosphate (12-methyl-tetradecanoyl, anteiso-C15) + fa4coa,Anteiso-C15:0 CoA Anteisopentadecanoyl-CoA → Coenzyme A + proton + 1,2-dianteisopentadecanoyl-sn-glycerol 3-phosphate (12-methyl-tetradecanoyl, anteiso-C15)  (cytosol)
   Genes: WP_000965730.1 or SEEPA511_RS03385

91. anteisopentadecanoyl-phosphatidate cytidylyltransferase, EC 2.7.7.41
   CTP + proton + 1,2-dianteisopentadecanoyl-sn-glycerol 3-phosphate (12-methyl-tetradecanoyl, anteiso-C15) → CDP-1,2-dianteisopentadecanoylglycerol (12-methyl-tetradecanoyl, anteiso-C15) + Diphosphate  (cytosol)
   Genes: WP_000922424.1 or SEEPA511_RS18135

92. anteisopentadecanoyl-CDPdiacylglycerolsn-glycerol-3-phosphate 3-phosphatidyltransferase, EC 2.7.8.5
   CDP-1,2-dianteisopentadecanoylglycerol (12-methyl-tetradecanoyl, anteiso-C15) + Glycerol 3-phosphate → CMP + proton + Phosphatidylglycerophosphate (12-methyl-tetradecanoyl, anteiso-C15)  (cytosol)
   Genes: SEEPA511_RS14530 or WP_001160192.1

93. anteisopentadecanoyl-Phosphatidylglycerophosphate phosphohydrolase, EC 3.1.3.27
   Water + Phosphatidylglycerophosphate (12-methyl-tetradecanoyl, anteiso-C15) → Phosphatidylglycerol (12-methyl-tetradecanoyl, anteiso-C15) + hydrogenphosphate  (cytosol)
   Genes: (SEEPA511_RS06880 or WP_000154063.1) or (WP_000948635.1 or SEEPA511_RS13240)

94. anteisopentadecanoyl-CDPdiacylglycerol-serine O-phosphatidyltransferase, EC 2.7.8.8
   CDP-1,2-dianteisopentadecanoylglycerol (12-methyl-tetradecanoyl, anteiso-C15) + L-serine → CMP + proton + Phosphatidylserine (12-methyl-tetradecanoyl, anteiso-C15)  (cytosol)
   Genes: SEEPA511_RS17955

95. anteisopentadecanoyl-phosphatidylserine decarboxylase, EC 4.1.1.65
   proton + Phosphatidylserine (12-methyl-tetradecanoyl, anteiso-C15) → Carbon dioxide + Phosphatidylethanolamine (12-methyl-tetradecanoyl, anteiso-C15)  (cytosol)
   Genes: SEEPA511_RS20785

96. anteisoheptadecanoyl-glycerol-3-phosphate O-acyltransferase, EC 2.3.1.15
   fa12coa,Anteiso-C17:0 CoA Anteisoheptadecanoyl-CoA + Glycerol 3-phosphate → 1-anteisoheptadecanoyl-sn-glycerol 3-phosphate (14-methyl-hexadecanoyl, anteiso-C17) + Coenzyme A  (cytosol)
   Genes: (SEEPA511_RS21365 or WP_001272784.1) or (SEEPA511_RS03205 and SEEPA511_RS10645)

97. anteisoheptadecanoyl-1-acylglycerol-3-phosphate O-acyltransferase, EC 2.3.1.51
   1-anteisoheptadecanoyl-sn-glycerol 3-phosphate (14-methyl-hexadecanoyl, anteiso-C17) + fa12coa,Anteiso-C17:0 CoA Anteisoheptadecanoyl-CoA → Coenzyme A + 1,2-dianteisoheptadecanoyl-sn-glycerol 3-phosphate (14-methyl-hexadecanoyl, anteiso-C17)  (cytosol)
   Genes: SEEPA511_RS03385 or WP_000965730.1

98. anteisoheptadecanoyl-phosphatidate cytidylyltransferase, EC 2.7.7.41
   CTP + proton + 1,2-dianteisoheptadecanoyl-sn-glycerol 3-phosphate (14-methyl-hexadecanoyl, anteiso-C17) → CDP-1,2-dianteisoheptadecanoylglycerol (14-methyl-hexadecanoyl, anteiso-C17) + Diphosphate  (cytosol)
   Genes: WP_000922424.1 or SEEPA511_RS18135

99. anteisoheptadecanoyl-CDPdiacylglycerolsn-glycerol-3-phosphate 3-phosphatidyltransferase, EC 2.7.8.5
   CDP-1,2-dianteisoheptadecanoylglycerol (14-methyl-hexadecanoyl, anteiso-C17) + Glycerol 3-phosphate → CMP + proton + Phosphatidylglycerophosphate (14-methyl-hexadecanoyl, anteiso-C17)  (cytosol)
   Genes: WP_001160192.1 or SEEPA511_RS14530

100. anteisoheptadecanoyl-Phosphatidylglycerophosphate phosphohydrolase, EC 3.1.3.27
   Water + Phosphatidylglycerophosphate (14-methyl-hexadecanoyl, anteiso-C17) → Phosphatidylglycerol (14-methyl-hexadecanoyl, anteiso-C17) + hydrogenphosphate  (cytosol)
   Genes: (SEEPA511_RS06880 or WP_000154063.1) or (SEEPA511_RS13240 or WP_000948635.1)

101. anteisoheptadecanoyl-CDPdiacylglycerol-serine O-phosphatidyltransferase, EC 2.7.8.8
   CDP-1,2-dianteisoheptadecanoylglycerol (14-methyl-hexadecanoyl, anteiso-C17) + L-serine → CMP + proton + Phosphatidylserine (14-methyl-hexadecanoyl, anteiso-C17)  (cytosol)
   Genes: SEEPA511_RS17955

102. anteisoheptadecanoyl-phosphatidylserine decarboxylase, EC 4.1.1.65
   proton + Phosphatidylserine (14-methyl-hexadecanoyl, anteiso-C17) → Carbon dioxide + Phosphatidylethanolamine (14-methyl-hexadecanoyl, anteiso-C17)  (cytosol)
   Genes: SEEPA511_RS20785

103. isotetradecanoyl-glycerol-3-phosphate O-acyltransferase, EC 2.3.1.15
   Glycerol 3-phosphate + proton + fa1coa,Iso-C14:0 CoA Isotetradecanoyl-CoA → 1-isotetradecanoyl-sn-glycerol 3-phosphate (12-methyl-tridecanoyl, iso-C14) + Coenzyme A  (cytosol)
   Genes: (SEEPA511_RS21365 or WP_001272784.1) or (SEEPA511_RS03205 and SEEPA511_RS10645)